One subsystem of B_wexlerae (DriesClose/Validation-PaRMMoSaHN), a genome-scale metabolic model of an organism or community that the file does not name: 7 reactions and 1 gene.

- NADP + Testosterone ⇌ H+ + NADPH + Androstenedione in the cytosol. Testosterone:NADP+ 17-oxidoreductase (EC 1.1.1.64), encoded by KMAKEL_16290.
- NAD + Androsterone ⇌ H+ + NADH + Androstanedione in the cytosol. Androsterone:NAD+ oxidoreductase (EC 1.1.1.213), encoded by KMAKEL_16290.
- NADP + Androsterone ⇌ H+ + NADPH + Androstanedione in the cytosol. Androsterone:NADP+ oxidoreductase (EC 1.1.1.213), encoded by KMAKEL_16290.
- NAD + 5beta-Cholestane-3alpha,7alpha-diol ⇌ H+ + NADH + 7alpha-Hydroxy-5beta-cholestan-3-one in the cytosol. 3alpha,7alpha-Dihydroxy-5beta-cholestane:NAD+ oxidoreductase (B-specific) (EC 1.1.1.213), encoded by KMAKEL_16290.
- NADP + 5beta-Cholestane-3alpha,7alpha-diol ⇌ H+ + NADPH + 7alpha-Hydroxy-5beta-cholestan-3-one in the cytosol. 3alpha,7alpha-Dihydroxy-5beta-cholestane:NADP+ oxidoreductase (B-specific) (EC 1.1.1.213), encoded by KMAKEL_16290.
- NAD + 3alpha,7alpha,12alpha-Trihydroxycoprostane ⇌ H+ + NADH + 7alpha,12alpha-Dihydroxy-5beta-cholestan-3-one in the cytosol. 3alpha,7alpha,12alpha-Trihydroxy-5beta-cholestane:NAD+ oxidoreductase (B-specific) (EC 1.1.1.213), encoded by KMAKEL_16290.
- NADP + 3alpha,7alpha,12alpha-Trihydroxycoprostane ⇌ H+ + NADPH + 7alpha,12alpha-Dihydroxy-5beta-cholestan-3-one in the cytosol. 3alpha,7alpha,12alpha-Trihydroxy-5beta-cholestane:NADP+ oxidoreductase (B-specific) (EC 1.1.1.213), encoded by KMAKEL_16290.

Subsystem: testosterone and androsterone degradation to androstendione